One subsystem of Snodgrassella_alvi_wkB2GF (mSoraya/microbial_interactions), a genome-scale metabolic model of Snodgrassella alvi wkB2: 13 reactions and 19 genes.
The model file names no subsystems; reactions are grouped by the subsystem or pathway that their identifiers have in BiGG, VMH, KEGG or MetaCyc, so a group may be only a fragment of its pathway.

reaction | equation | compartment | EC | gene rule | PMID
Alanyl aminopeptidase (cys-gly) | Cys-Gly + H2O => L-Cysteine + Glycine | cytosol | 3.4.13.18 | SALWKB2_RS02840 [WP_025330176_1] or SALWKB2_RS06780 [WP_025330920_1] or SALWKB2_RS07235 [WP_025331008_1] or pepN [WP_025331592_1] | -
Cysteine synthase  Thiosulfate | O-Acetyl-L-serine + Reduced thioredoxin + Thiosulfate <=> Acetate + L-Cysteine + H+ + Sulfite + Oxidized thioredoxin | cytosol | 2.5.1.47, 2.5.1.49, 4.2.99.8 | - | -
Cysteine Desulfhydrase | L-Cysteine + H2O => Hydrogen sulfide + Ammonium + Pyruvate | cytosol | 4.4.1.8 | SALWKB2_RS01870 [WP_025329993_1] or SALWKB2_RS06240 [WP_025330821_1] | -
Cysteine synthase | O-Acetyl-L-serine + Hydrogen sulfide => Acetate + L-Cysteine + H+ | cytosol | 2.5.1.65 | cysK [WP_025330864_1] | -
Cysteine desulfurase | L-Cysteine => L-Alanine + Sulfur | cytosol | - | SALWKB2_RS02840 [WP_025330176_1] | -
Sulfite reductase  NADPH2 | 5 H+ + 3 NADPH + Sulfite => 3 H2O + Hydrogen sulfide + 3 NADP+ | cytosol | 1.8.1.2 | cysI [WP_025329674_1] and SALWKB2_RS11110 [WP_038649085_1] | -
Sulfate adenyltransferase | ATP + GTP + H2O + Sulfate => Adenosine 5'-phosphosulfate + GDP + Phosphate + Diphosphate | cytosol | 2.7.7.4 | tuf [WP_025329891_1] or (SALWKB2_RS11130 [WP_025331752_1] and cysD [WP_025331754_1]) | -
Adenylyl-sulfate kinase | Adenosine 5'-phosphosulfate + ATP => ADP + H+ + 3'-Phosphoadenylyl sulfate | cytosol | 2.7.1.25 | SALWKB2_RS11130 [WP_025331752_1] and cysD [WP_025331754_1] | -
Phosphoadenylyl-sulfate reductase (thioredoxin) | 3'-Phosphoadenylyl sulfate + Reduced thioredoxin => 2 H+ + Adenosine 3',5'-bisphosphate + Sulfite + Oxidized thioredoxin | cytosol | 1.8.4.8 | trxA [WP_025330820_1] | -
3',5'-bisphosphate nucleotidase | H2O + Adenosine 3',5'-bisphosphate => AMP + Phosphate | cytosol | 3.1.3.7 | surE [WP_025330256_1] | -
Phosphoadenylyl-sulfate reductase (glutaredoxin) | Glutaredoxin (reduced) + 3'-Phosphoadenylyl sulfate => Glutaredoxin (oxidized) + 2 H+ + Adenosine 3',5'-bisphosphate + Sulfite | cytosol | 1.8.4.8 | grxC [WP_025329678_1] or grxD [WP_025330563_1] | -
Serine O-acetyltransferase | Acetyl-CoA + L-Serine <=> O-Acetyl-L-serine + CoA | cytosol | 2.3.1.30 | WP_025331189.1 or cysE [WP_025331328_1] | -
O-acetyl-L-serine sulfhydrylase | O-Acetyl-L-serine + Thiosulfate => Acetate + S-Sulfo-L-cysteine | cytosol | 2.5.1.47 | rho [WP_025330651_1] | -

Subsystem: Cysteine Metabolism